A KEGG organism pathway
Organism: Campylobacter sp. VBCF_01 NA2 (Prokaryotes > Bacteria > Campylobacterota > Campylobacter)
Derived from the reference map by orthology, which does not show that the pathway is active here.
Only part of this genome's gene assignments is listed here.

## Reactions
L-Methionine => S-Adenosyl-L-methionine. Orthophosphate + Diphosphate + S-Adenosyl-L-methionine <=> ATP + L-Methionine + H2O (R00177, EC 2.5.1.6). Catalysed by S-adenosylmethionine synthetase: metK (PF027_04005).

Name of this pathway: One carbon pool by folate - Campylobacter sp. VBCF_01 NA2
KEGG pathway camv00670
Class: Metabolism > Metabolism of cofactors and vitamins
